Pathway: Acarbose and validamycin biosynthesis - Clostridium acetobutylicum ATCC 824
KEGG pathway cac00525
Organism: Clostridium acetobutylicum ATCC 824 (Prokaryotes > Bacteria > Clostridia > Clostridium)
Genes are placed on KEGG's reference pathway by orthology. The organism may not use every step.
Class: Metabolism > Biosynthesis of other secondary metabolites

Reactions:
- D-Glucose 1-phosphate => dTDP-glucose. dTTP + D-Glucose 1-phosphate <=> Diphosphate + dTDP-glucose (R02328, EC 2.7.7.24). Catalysed by glucose-1-phosphate thymidylyltransferase: spsI (CA_C2333).
- dTDP-glucose => dTDP-4-oxo-6-deoxy-D-glucose. dTDP-glucose <=> dTDP-4-oxo-6-deoxy-D-glucose + H2O (R06513, EC 4.2.1.46). Catalysed by dTDP-glucose 4,6-dehydratase: spsJ (CA_C2332).

Compounds on the reference map, across all species:
D-Glucose 1-phosphate; dTDP-glucose; dTDP-4-amino-4,6-dideoxy-D-glucose; Acarbose; dTDP-4-oxo-6-deoxy-D-glucose; Validamycin A; 2-epi-5-epi-Valiolone; 2-epi-5-epi-Valiolone 7-phosphate; 5-epi-Valiolone 7-phosphate; 5-epi-Valiolone; 2-Keto-5-epi-valiolone; Valienone; Valienone 7-phosphate; Salbostatin; Cetoniacytone A; Validoxylamine A; alpha-D-Sedoheptulopyranose 7-phosphate; Acarbose 7IV-phosphate; 5-epi-Valiolol 7-phosphate; 1-epi-Valienol 7-phosphate; 1,7-Diphospho-1-epi-valienol; NDP-1-epi-valienol 7-phosphate; dTDP-acarviose-7-phosphate; 1-epi-Valienol 1-phosphate; NDP-1-epi-valienol; Salbostatin 6'-phosphate; Validamine 7-phosphate; Validone 7-phosphate; Validoxylamine A 7'-phosphate; 2-Amino-5-epi-valiolone; 2-Aminovalienone; Cetoniacytone B; Validamycin B; Valienol 1-phosphate; GDP-valienol; Valienol 7-phosphate

Related pathways:
- Pentose phosphate pathway; Amino sugar and nucleotide sugar metabolism
